Cardiolipin Biosynthesis CL(8:0/8:0/11:0/i-22:0) (SMP0288347)

Organism: Homo sapiens
Category: Metabolite Pathway / Metabolic

Description:
Cardiolipin (CL) is an important component of the inner mitochondrial membrane where it constitutes about 20% of the total lipid composition. It is essential for the optimal function of numerous enzymes that are involved in mitochondrial energy metabolism (Wikipedia). Cardiolipin biosynthesis occurs mainly in the mitochondria, but there also exists an alternative synthesis route for CDP-diacylglycerol that takes place in the endoplasmic reticulum. This second route may supplement this pathway. All membrane-localized enzymes are coloured dark green in the image. First, dihydroxyacetone phosphate (or glycerone phosphate) from glycolysis is used by the cytosolic enzyme glycerol-3-phosphate dehydrogenase [NAD(+)] to synthesize sn-glycerol 3-phosphate. Second, the mitochondrial outer membrane enzyme glycerol-3-phosphate acyltransferase esterifies an acyl-group to the sn-1 position of sn-glycerol 3-phosphate to form 1-acyl-sn-glycerol 3-phosphate (lysophosphatidic acid or LPA). Third, the enzyme 1-acyl-sn-glycerol-3-phosphate acyltransferase converts LPA into phosphatidic acid (PA or 1,2-diacyl-sn-glycerol 3-phosphate) by esterifying an acyl-group to the sn-2 position of the glycerol backbone. PA is then transferred to the inner mitochondrial membrane to continue cardiolipin synthesis. Fourth, magnesium-dependent phosphatidate cytidylyltransferase catalyzes the conversion of PA into CDP-diacylglycerol. Fifth, CDP-diacylglycerol--glycerol-3-phosphate 3-phosphatidyltransferase synthesizes phosphatidylglycerophosphate (PGP). Sixth, phosphatidylglycerophosphatase and protein-tyrosine phosphatase dephosphorylates PGP to form phosphatidylglycerol (PG). Last, cardiolipin synthase catalyzes the synthesis of cardiolipin by transferring a phosphatidyl group from a second CDP-diacylglycerol to PG. It requires a divalent metal cation cofactor.

References:
PMID 16678169, PMID 21173190, PMID 22409430, PMID 16460752, PMID 24549054, PMID 7772607, PMID 14702039, PMID 17974005